SRR9274826.asm1 (Gibbons-Lab/2021_microbiome_course_data): Glycolysis / Gluconeogenesis
Organism: an organism or community that the file does not name
23 reactions and 25 genes.
The model file names no subsystems; reactions are grouped by the subsystem or pathway that their identifiers have in BiGG, VMH, KEGG or MetaCyc, so a group may be only a fragment of its pathway.

1. Alcohol dehydrogenase (ethanol, NADP), EC 1.1.1.1, 1.1.1.184, 1.1.1.2, 1.1.1.21, 1.1.1.71
   Ethanol + NADP+ <=> Acetaldehyde + H+ + NADPH  (cytosol)
   Genes: k141_18_12 or k141_51_1 or k141_66_31

2. Enolase, EC 4.2.1.11
   D-Glycerate 2-phosphate <=> H2O + Phosphoenolpyruvate  (cytosol)
   Genes: k141_18_80

3. Pyruvate kinase, EC 2.7.1.40
   ADP + H+ + Phosphoenolpyruvate => ATP + Pyruvate  (cytosol)
   Genes: k141_18_113

4. L-lactate dehydrogenase, EC 1.1.1.27
   L-Lactate + NAD+ <=> H+ + NADH + Pyruvate  (cytosol)
   Genes: k141_51_17 or k141_9_18 or (k141_51_17 and k141_9_18)

5. Pyruvate dehydrogenase, EC 1.2.1.51, 1.2.4.1, 1.8.1.4, 2.3.1.12
   CoA + NAD+ + Pyruvate => Acetyl-CoA + CO2 + NADH  (cytosol)
   Genes: k141_18_29 or k141_47_108

6. Fructose-bisphosphate aldolase, EC 4.1.2.13
   D-Fructose 1,6-bisphosphate <=> Dihydroxyacetone phosphate + Glyceraldehyde 3-phosphate  (cytosol)
   Genes: k141_46_191

7. Triose-phosphate isomerase, EC 5.3.1.1
   Dihydroxyacetone phosphate <=> Glyceraldehyde 3-phosphate  (cytosol)
   Genes: k141_9_15 or k141_9_16

8. Glyceraldehyde-3-phosphate dehydrogenase, EC 1.2.1.12, 1.2.1.59
   Glyceraldehyde 3-phosphate + NAD+ + Phosphate <=> 3-Phospho-D-glyceroyl phosphate + H+ + NADH  (cytosol)
   Genes: k141_51_64

9. Glyceraldehyde-3-phosphate dehydrogenase (NAD(P)+) (phosphorylating), EC 1.2.1.13, 1.2.1.59
   3-Phospho-D-glyceroyl phosphate + H+ + NADPH => Glyceraldehyde 3-phosphate + NADP+ + Phosphate  (cytosol)
   Genes: k141_51_64

10. Phosphoglycerate kinase, EC 2.7.2.3
   3-Phospho-D-glycerate + ATP <=> 3-Phospho-D-glyceroyl phosphate + ADP  (cytosol)
   Genes: k141_9_15

11. Fructose-bisphosphatase, EC 3.1.3.11
   D-Fructose 1,6-bisphosphate + H2O => D-Fructose 6-phosphate + Phosphate  (cytosol)
   Genes: k141_26_14 or k141_36_11

12. Glucose 6 phosphate isomerase, EC 5.3.1.9
   Beta D glucose 6 phosphate <=> D-Fructose 6-phosphate  (cytosol)
   Genes: k141_66_8

13. Glucose-6-phosphate isomerase, EC 5.3.1.9
   D-Glucose 6-phosphate <=> D-Fructose 6-phosphate  (cytosol)
   Genes: k141_66_8

14. Glucose-6-phosphateisomerase,glycosome
   Alpha-D-glucose 6 phosphate <=> D-Fructose 6-phosphate  (cytosol)
   Genes: k141_66_8

15. Glucose-1-phosphatase, EC 3.1.3.10
   D-Glucose 1-phosphate + H2O => D-Glucose + Phosphate  (cytosol)
   Genes: k141_18_63 or k141_36_11

16. Hexokinase (D-glucose:ATP), EC 2.7.1.1, 2.7.1.2
   ATP + D-Glucose => ADP + D-Glucose 6-phosphate + H+  (cytosol)
   Genes: k141_26_77 or k141_47_46

17. Glucose-6-phosphate phosphatase, EC 3.1.3.58, 3.1.3.9
   D-Glucose 6-phosphate + H2O => D-Glucose + Phosphate  (cytosol)
   Genes: k141_18_63 or k141_26_77

18. Glycine-cleavage complex, EC 1.8.1.4
   Dihydrolipolprotein H2S2X + NAD+ => H+ + Lipoylprotein S2X + NADH  (cytosol)
   Genes: k141_18_29 or k141_47_108 or (k141_47_108 and k141_58_17)

19. Glucose-1-phosphate adenylyltransferase, EC 2.7.7.27
   ATP + D-Glucose 1-phosphate + H+ => ADPglucose + Diphosphate  (cytosol)
   Genes: k141_60_74

20. Glucokinase/hexokinase (glc-A)
   ATP + Alpha D-glucose => ADP + Alpha-D-glucose 6 phosphate + H+  (cytosol)
   Genes: k141_47_46

21. Phosphoglycerate mutase, EC 5.4.2.1, 5.4.2.11, 5.4.2.12
   D-Glycerate 2-phosphate <=> 3-Phospho-D-glycerate  (cytosol)
   Genes: k141_47_81 or k141_60_54

22. 1,4-alpha-glucan branching enzyme (glycogen -> bglycogen), EC 2.4.1.18
   Glycogen C6H10O5 => Branching glycogen  (cytosol)
   Genes: k141_18_102

23. Glycogen debranching enzyme (bglycogen -> glycogen), EC 2.4.1.18
   Branching glycogen => Glycogen C6H10O5  (cytosol)
   Genes: k141_18_119